Pathway: Toluene degradation - Pseudomonas sp. Os17
KEGG pathway psos00623
Organism: Pseudomonas sp. Os17 (Prokaryotes > Bacteria > other Gammaproteobacteria > Pseudomonas)
Genes are placed on KEGG's reference pathway by orthology. The organism may not use every step.
Class: Metabolism > Xenobiotics biodegradation and metabolism

## Reactions
* 4-Cresol => 4-Hydroxybenzaldehyde. 4-Cresol + 4 Oxidized azurin + H2O <=> 4-Hydroxybenzaldehyde + 4 Reduced azurin + 4 H+ (R02675, EC 1.17.9.1). Catalysed by 4-cresol dehydrogenase (hydroxylating) flavoprotein subunit: pchF (POS17_5141), Neut_0635 (POS17_3788); 4-cresol dehydrogenase (hydroxylating) cytochrome subunit: POS17_5139.
* 4-Hydroxybenzaldehyde => 4-Hydroxybenzoate. 4-Hydroxybenzaldehyde + NADP+ + H2O <=> 4-Hydroxybenzoate + NADPH + H+ (R01294, EC 1.2.1.96). Catalysed by 4-hydroxybenzaldehyde dehydrogenase (NADP+): pcuC (POS17_5138).
* 4-Methylcatechol => 3-Methyl-cis,cis-hexadienedioate. 4-Methylcatechol + Oxygen <=> 3-Methyl-cis,cis-hexadienedioate (R05299, EC 1.13.11.1). Catalysed by catechol 1,2-dioxygenase: POS17_3981.
* 3-Methyl-cis,cis-hexadienedioate => 4-Methylmuconolactone. 4-Methylmuconolactone <=> 3-Methyl-cis,cis-hexadienedioate (R05300, EC 5.5.1.1). Catalysed by muconate cycloisomerase: catB (POS17_3983).
* 3-Methyl-cis,cis-hexadienedioate <=> 3-Methylmuconolactone (R09229, EC 5.5.1.1). Catalysed by muconate cycloisomerase: catB.
* 2,4-Dimethylphenol => 4-Hydroxy-3-methylbenzaldehyde. 2,4-Dimethylphenol + 4 Oxidized azurin + H2O <=> 4-Hydroxy-3-methylbenzaldehyde + 4 Reduced azurin + 4 H+ (R11194, EC 1.17.9.1). Catalysed by 4-cresol dehydrogenase (hydroxylating) flavoprotein subunit: pchF, Neut_0635; 4-cresol dehydrogenase (hydroxylating) cytochrome subunit: POS17_5139.
* 4-Hydroxy-3-methylbenzaldehyde => 4-Hydroxy-3-methylbenzoate. 4-Hydroxy-3-methylbenzaldehyde + NADP+ + H2O <=> 4-Hydroxy-3-methylbenzoate + NADPH + H+ (R11195, EC 1.2.1.96). Catalysed by 4-hydroxybenzaldehyde dehydrogenase (NADP+): pcuC.
